One subsystem of bin30.mdl (vicru93/Community-scale-metabolic-modelling-in-AD), a genome-scale metabolic model of an organism or community that the file does not name: 6 reactions and 4 genes.
The model file names no subsystems; reactions are grouped by the subsystem or pathway that their identifiers have in BiGG, VMH, KEGG or MetaCyc, so a group may be only a fragment of its pathway.

reaction | equation | compartment | EC | gene rule | PMID
murein D,D-endopeptidase (murein4px4p) (periplasm) | H2O + two disacharide linked murein units, tetrapeptide corsslinked tetrapeptide (A2pm->D-ala) (middle of chain) <=> two linked disacharide tetrapeptide murein units (uncrosslinked, middle of chain) | cytosol | - | bin30.fa_assembly.RAST.CDS.642_mRNA and bin30.fa_assembly.RAST.CDS.642 | -
N-Acetyl-D-glucosamine(anhydrous)N-Acetylmuramyl-tripeptide amidase | H2O + N-Acetyl-D-glucosamine(anhydrous)N-Acetylmuramyl-tripeptide <=> L-alanine-D-glutamate-meso-2,6-diaminoheptanedioate + N-Acetyl-D-glucosamine(anhydrous)N-Acetylmuramic acid | cytosol | - | bin30.fa_assembly.RAST.CDS.1349_mRNA and bin30.fa_assembly.RAST.CDS.1349 | -
anhydrous-N-Acetylmuramyl-tripeptide amidase | H2O + 1,6-anhydrous-N-Acetylmuramyl-tripeptide <=> L-alanine-D-glutamate-meso-2,6-diaminoheptanedioate + 1,6-anhydrous-N-Acetylmuramate | cytosol | - | bin30.fa_assembly.RAST.CDS.1349_mRNA and bin30.fa_assembly.RAST.CDS.1349 | -
anhydrous-N-Acetylmuramyl-tetrapeptide amidase | H2O + 1,6-anhydrous-N-Acetylmuramyl-tetrapeptide <=> L-alanine-D-glutamate-meso-2,6-diaminoheptanedioate-D-alanine + 1,6-anhydrous-N-Acetylmuramate | cytosol | - | bin30.fa_assembly.RAST.CDS.1349_mRNA and bin30.fa_assembly.RAST.CDS.1349 | -
N-Acetyl-D-glucosamine(anhydrous)N-Acetylmuramyl-tetrapeptide amidase | H2O + N-Acetyl-D-glucosamine(anhydrous)N-Acetylmuramyl-tetrapeptide <=> L-alanine-D-glutamate-meso-2,6-diaminoheptanedioate-D-alanine + N-Acetyl-D-glucosamine(anhydrous)N-Acetylmuramic acid | cytosol | - | bin30.fa_assembly.RAST.CDS.1349_mRNA and bin30.fa_assembly.RAST.CDS.1349 | -
murein D,D-endopeptidase (murein4px4px4p) (periplasm) | H2O + three disacharide linked murein units (tetrapeptide crosslinked tetrapeptide (A2pm->D-ala) & tetrapeptide corsslinked tetrapeptide (A2pm->D-ala)) (middle of chain) <=> three disacharide linked murein units (tetrapeptide crosslinked tetrapeptide (A2pm->D-ala), one uncrosslinked tetrapaptide) (middle of chain) | cytosol | - | bin30.fa_assembly.RAST.CDS.642_mRNA and bin30.fa_assembly.RAST.CDS.642 | -

Subsystem: Murein Recycling